One subsystem of Path2Models BMID000000142294, a genome-scale metabolic model of Methanolobus psychrophilus R15: 1 reaction and 5 genes.
The model assigns no subsystems; reactions are grouped by the KEGG pathway of their KEGG reaction, so a group may be only a fragment of its pathway. Arrows are two-way because the pipeline did not curate directions.

1. R08034, EC 1.12.7.2, 1.12.99.6, 1.2.7.1, 1.2.7.4, 1.2.99.2, 2.1.1.245
   2,4-Diamino-6-nitrotoluene <=> 2,4-Diamino-6-hydroxylaminotoluene  (intracellular)
   Genes: Mpsy_1764 or Mpsy_1765 or Mpsy_1766 or Mpsy_1767 or Mpsy_0694
   KEGG R08034

Genes: Mpsy_1764, Mpsy_1765, Mpsy_1766, Mpsy_1767, Mpsy_0694

Subsystem: Nitrotoluene degradation